A KEGG organism pathway
Organism: Mycobacterium pseudoshottsii (Prokaryotes > Bacteria > Actinomycetota > Mycobacterium) (part 2 of 9)
Genes are placed on KEGG's reference pathway by orthology. The organism may not use every step.

Reaction sequence 5
(3) 5'-Phosphoribosylglycinamide <=> 5'-Phosphoribosyl-N-formylglycinamide. 10-Formyltetrahydrofolate + 5'-Phosphoribosylglycinamide <=> Tetrahydrofolate + 5'-Phosphoribosyl-N-formylglycinamide (R04325, EC 2.1.2.2). Catalysed by phosphoribosylglycinamide formyltransferase 1: purN (MPSD_46940). Alternatively: Formate + ATP + 5'-Phosphoribosylglycinamide <=> ADP + Orthophosphate + 5'-Phosphoribosyl-N-formylglycinamide (R06974, EC 6.3.1.21). Catalysed by phosphoribosylglycinamide formyltransferase 2: purT (MPSD_07970).
(4) 5'-Phosphoribosyl-N-formylglycinamide <=> 2-(Formamido)-N1-(5'-phosphoribosyl)acetamidine. ATP + 5'-Phosphoribosyl-N-formylglycinamide + L-Glutamine + H2O <=> ADP + Orthophosphate + 2-(Formamido)-N1-(5'-phosphoribosyl)acetamidine + L-Glutamate (R04463, EC 6.3.5.3). Catalysed by phosphoribosylformylglycinamidine synthase subunit PurS: purS (MPSD_50850); phosphoribosylformylglycinamidine synthase subunit PurQ / glutaminase: purQ (MPSD_50840); phosphoribosylformylglycinamidine synthase subunit PurL: purL (MPSD_50720).
(5) 2-(Formamido)-N1-(5'-phosphoribosyl)acetamidine <=> Aminoimidazole ribotide. ATP + 2-(Formamido)-N1-(5'-phosphoribosyl)acetamidine <=> ADP + Orthophosphate + Aminoimidazole ribotide (R04208, EC 6.3.3.1). Catalysed by phosphoribosylformylglycinamidine cyclo-ligase: purM (MPSD_50640).
(6) Aminoimidazole ribotide <=> 5-Carboxyamino-1-(5-phospho-D-ribosyl)imidazole. ATP + Aminoimidazole ribotide + HCO3- <=> ADP + Orthophosphate + 5-Carboxyamino-1-(5-phospho-D-ribosyl)imidazole (R07404, EC 6.3.4.18). Catalysed by 5-(carboxyamino)imidazole ribonucleotide synthase: purK (MPSD_14370).
(7) 5-Carboxyamino-1-(5-phospho-D-ribosyl)imidazole <=> 1-(5-Phospho-D-ribosyl)-5-amino-4-imidazolecarboxylate (R07405, EC 5.4.99.18). Catalysed by 5-(carboxyamino)imidazole ribonucleotide mutase: purE (MPSD_14380).
(8) 1-(5-Phospho-D-ribosyl)-5-amino-4-imidazolecarboxylate <=> 1-(5'-Phosphoribosyl)-5-amino-4-(N-succinocarboxamide)-imidazole. ATP + 1-(5-Phospho-D-ribosyl)-5-amino-4-imidazolecarboxylate + L-Aspartate <=> ADP + Orthophosphate + 1-(5'-Phosphoribosyl)-5-amino-4-(N-succinocarboxamide)-imidazole (R04591, EC 6.3.2.6). Catalysed by phosphoribosylaminoimidazole-succinocarboxamide synthase: purC (MPSD_50980).
(9) 1-(5'-Phosphoribosyl)-5-amino-4-(N-succinocarboxamide)-imidazole <=> 1-(5'-Phosphoribosyl)-5-amino-4-imidazolecarboxamide. 1-(5'-Phosphoribosyl)-5-amino-4-(N-succinocarboxamide)-imidazole <=> Fumarate + 1-(5'-Phosphoribosyl)-5-amino-4-imidazolecarboxamide (R04559, EC 4.3.2.2). Catalysed by adenylosuccinate lyase: purB (MPSD_51060).
(10) 1-(5'-Phosphoribosyl)-5-amino-4-imidazolecarboxamide <=> 1-(5'-Phosphoribosyl)-5-formamido-4-imidazolecarboxamide. 10-Formyltetrahydrofolate + 1-(5'-Phosphoribosyl)-5-amino-4-imidazolecarboxamide <=> Tetrahydrofolate + 1-(5'-Phosphoribosyl)-5-formamido-4-imidazolecarboxamide (R04560, EC 2.1.2.3). Catalysed by phosphoribosylaminoimidazolecarboxamide formyltransferase / IMP cyclohydrolase: purH (MPSD_46930).
(11) 1-(5'-Phosphoribosyl)-5-formamido-4-imidazolecarboxamide <=> IMP. IMP + H2O <=> 1-(5'-Phosphoribosyl)-5-formamido-4-imidazolecarboxamide (R01127, EC 3.5.4.10). Catalysed by phosphoribosylaminoimidazolecarboxamide formyltransferase / IMP cyclohydrolase: purH.

Reaction sequence 6
(1) beta-D-Glucose 6-phosphate <=> D-Glucono-1,5-lactone 6-phosphate. beta-D-Glucose 6-phosphate + NADP+ <=> D-Glucono-1,5-lactone 6-phosphate + NADPH + H+ (R02736, EC 1.1.1.363, 1.1.1.49). Catalysed by glucose-6-phosphate 1-dehydrogenase: zwf2 (MPSD_22810), zwf1 (MPSD_44820). Alternatively: beta-D-Glucose 6-phosphate + NAD+ <=> D-Glucono-1,5-lactone 6-phosphate + NADH + H+ (R10907, EC 1.1.1.363). Catalysed by glucose-6-phosphate 1-dehydrogenase: zwf2, zwf1.
(2) D-Glucono-1,5-lactone 6-phosphate <=> 6-Phospho-D-gluconate. D-Glucono-1,5-lactone 6-phosphate + H2O <=> 6-Phospho-D-gluconate (R02035, EC 3.1.1.31). Catalysed by 6-phosphogluconolactonase: pgl (MPSD_22790).
(3) 6-Phospho-D-gluconate <=> D-Ribulose 5-phosphate. 6-Phospho-D-gluconate + NADP+ <=> D-Ribulose 5-phosphate + CO2 + NADPH + H+ (R01528, EC 1.1.1.44). Catalysed by 6-phosphogluconate dehydrogenase: gnd1 (MPSD_27940), gnd2 (MPSD_44810). Alternatively: 6-Phospho-D-gluconate + NAD+ <=> D-Ribulose 5-phosphate + CO2 + NADH + H+ (R10221, EC 1.1.1.343). Catalysed by 6-phosphogluconate dehydrogenase: gnd1, gnd2.
(4) D-Ribulose 5-phosphate <=> D-Xylulose 5-phosphate (R01529, EC 5.1.3.1). Catalysed by ribulose-phosphate 3-epimerase: rpe (MPSD_22440).
(5) From the product of step 3: D-Ribulose 5-phosphate <=> D-Ribose 5-phosphate. D-Ribose 5-phosphate <=> D-Ribulose 5-phosphate (R01056, EC 5.3.1.6). Catalysed by ribose 5-phosphate isomerase B: rpiB (MPSD_38700).
(6) D-Ribose 5-phosphate + D-Xylulose 5-phosphate <=> Sedoheptulose 7-phosphate + D-Glyceraldehyde 3-phosphate. Sedoheptulose 7-phosphate + D-Glyceraldehyde 3-phosphate <=> D-Ribose 5-phosphate + D-Xylulose 5-phosphate (R01641, EC 2.2.1.1). Catalysed by transketolase: tkt (MPSD_22830).
(7) Sedoheptulose 7-phosphate + D-Glyceraldehyde 3-phosphate <=> D-Erythrose 4-phosphate + D-Fructose 6-phosphate (R08575, EC 2.2.1.2). Catalysed by transaldolase: tal (MPSD_22820).
(8) D-Erythrose 4-phosphate + D-Xylulose 5-phosphate <=> D-Fructose 6-phosphate + D-Glyceraldehyde 3-phosphate. D-Fructose 6-phosphate + D-Glyceraldehyde 3-phosphate <=> D-Erythrose 4-phosphate + D-Xylulose 5-phosphate (R01067, EC 2.2.1.1). Catalysed by transketolase: tkt.
(9) D-Fructose 6-phosphate <=> alpha-D-Glucose 6-phosphate. alpha-D-Glucose 6-phosphate <=> D-Fructose 6-phosphate (R13199, EC 5.3.1.9). Catalysed by glucose-6-phosphate isomerase: pgi (MPSD_47110).
(10) alpha-D-Glucose 6-phosphate <=> beta-D-Glucose 6-phosphate (R02739, EC 5.3.1.9). Catalysed by glucose-6-phosphate isomerase: pgi.

Reaction sequence 7
(1) Pyruvate <=> (S)-2-Acetolactate. (S)-2-Acetolactate + CO2 <=> 2 Pyruvate (R00226, EC 2.2.1.6). Catalysed by acetolactate synthase I/III small subunit: ilvH (MPSD_41300).
(2) (S)-2-Acetolactate <=> 3-Hydroxy-3-methyl-2-oxobutanoic acid (R05071, EC 1.1.1.86). Catalysed by ketol-acid reductoisomerase: ilvC (MPSD_41290).
(3) 3-Hydroxy-3-methyl-2-oxobutanoic acid => (R)-2,3-Dihydroxy-3-methylbutanoate. (R)-2,3-Dihydroxy-3-methylbutanoate + NADP+ <=> 3-Hydroxy-3-methyl-2-oxobutanoic acid + NADPH + H+ (R04440, EC 1.1.1.86). Catalysed by ketol-acid reductoisomerase: ilvC.
* Alternative to steps 2-3: (S)-2-Acetolactate => (R)-2,3-Dihydroxy-3-methylbutanoate. (R)-2,3-Dihydroxy-3-methylbutanoate + NADP+ <=> (S)-2-Acetolactate + NADPH + H+ (R04439, EC 1.1.1.86). Catalysed by ketol-acid reductoisomerase: ilvC.
(4) (R)-2,3-Dihydroxy-3-methylbutanoate <=> 3-Methyl-2-oxobutanoic acid. (R)-2,3-Dihydroxy-3-methylbutanoate <=> 3-Methyl-2-oxobutanoic acid + H2O (R04441, EC 4.2.1.9). Catalysed by dihydroxy-acid dehydratase: ilvD (MPSD_05360).
(5) 3-Methyl-2-oxobutanoic acid <=> L-Valine. L-Valine + 2-Oxoglutarate <=> 3-Methyl-2-oxobutanoic acid + L-Glutamate (R01214, EC 2.6.1.42). Catalysed by branched-chain amino acid aminotransferase: ilvE (MPSD_33370).
(6) New starting compound: 2-Oxobutanoate <=> (S)-2-Aceto-2-hydroxybutanoate. Pyruvate + 2-Oxobutanoate <=> (S)-2-Aceto-2-hydroxybutanoate + CO2 (R08648, EC 2.2.1.6). Catalysed by acetolactate synthase I/III small subunit: ilvH.
(7) (S)-2-Aceto-2-hydroxybutanoate <=> (R)-3-Hydroxy-3-methyl-2-oxopentanoate (R05069, EC 1.1.1.86). Catalysed by ketol-acid reductoisomerase: ilvC.
(8) (R)-3-Hydroxy-3-methyl-2-oxopentanoate => (R)-2,3-Dihydroxy-3-methylpentanoate. (R)-2,3-Dihydroxy-3-methylpentanoate + NADP+ <=> (R)-3-Hydroxy-3-methyl-2-oxopentanoate + NADPH + H+ (R05068, EC 1.1.1.86). Catalysed by ketol-acid reductoisomerase: ilvC.
(9) (R)-2,3-Dihydroxy-3-methylpentanoate <=> (S)-3-Methyl-2-oxopentanoic acid. (R)-2,3-Dihydroxy-3-methylpentanoate <=> (S)-3-Methyl-2-oxopentanoic acid + H2O (R05070, EC 4.2.1.9). Catalysed by dihydroxy-acid dehydratase: ilvD.
(10) (S)-3-Methyl-2-oxopentanoic acid <=> L-Isoleucine. L-Isoleucine + 2-Oxoglutarate <=> (S)-3-Methyl-2-oxopentanoic acid + L-Glutamate (R02199, EC 2.6.1.42). Catalysed by branched-chain amino acid aminotransferase: ilvE.

Reaction sequence 8
(1) alpha-D-Glucose <=> alpha-D-Glucose 6-phosphate. ATP + alpha-D-Glucose <=> ADP + alpha-D-Glucose 6-phosphate (R01786, EC 2.7.1.2). Catalysed by glucokinase: MPSD_11190. Alternatively: Polyphosphate + alpha-D-Glucose <=> Polyphosphate + alpha-D-Glucose 6-phosphate (R02189, EC 2.7.1.63). Catalysed by polyphosphate glucokinase: ppgK (MPSD_20340).
(2) alpha-D-Glucose 6-phosphate <=> D-Fructose 6-phosphate. Reaction R13199 (pgi), as in step 9 of reaction sequence 6.
(3) D-Fructose 6-phosphate <=> D-Fructose 1,6-bisphosphate. ATP + D-Fructose 6-phosphate <=> ADP + D-Fructose 1,6-bisphosphate (R00756, EC 2.7.1.11). Catalysed by 6-phosphofructokinase 2: pfkB (MPSD_35570); ATP-dependent phosphofructokinase / diphosphate-dependent phosphofructokinase: MPSD_34870, pfkA (MPSD_41370).
(4) D-Fructose 1,6-bisphosphate <=> Glycerone phosphate + D-Glyceraldehyde 3-phosphate (R01068, EC 4.1.2.13). Catalysed by fructose-bisphosphate aldolase, class II: fba (MPSD_07800).
(5) Glycerone phosphate <=> D-Glyceraldehyde 3-phosphate. D-Glyceraldehyde 3-phosphate <=> Glycerone phosphate (R01015, EC 5.3.1.1). Catalysed by triosephosphate isomerase (TIM): tpiA (MPSD_22700).
(6) D-Glyceraldehyde 3-phosphate <=> 3-Phospho-D-glyceroyl phosphate. D-Glyceraldehyde 3-phosphate + Orthophosphate + NAD+ <=> 3-Phospho-D-glyceroyl phosphate + NADH + H+ (R01061, EC 1.2.1.12). Catalysed by glyceraldehyde 3-phosphate dehydrogenase (phosphorylating): gap (MPSD_22680).
(7) 3-Phospho-D-glyceroyl phosphate <=> 3-Phospho-D-glycerate. ATP + 3-Phospho-D-glycerate <=> ADP + 3-Phospho-D-glyceroyl phosphate (R01512, EC 2.7.2.3). Catalysed by phosphoglycerate kinase: pgk (MPSD_22690).
(8) 3-Phospho-D-glycerate <=> 2-Phospho-D-glycerate. 2-Phospho-D-glycerate <=> 3-Phospho-D-glycerate (R01518, EC 5.4.2.11). Catalysed by 2,3-bisphosphoglycerate-dependent phosphoglycerate mutase: gpmA (MPSD_09400).
(9) 2-Phospho-D-glycerate <=> Phosphoenolpyruvate. 2-Phospho-D-glycerate <=> Phosphoenolpyruvate + H2O (R00658, EC 4.2.1.11). Catalysed by enolase 1/2/3: eno (MPSD_46090).
(10) Phosphoenolpyruvate <=> Pyruvate. ATP + Pyruvate <=> ADP + Phosphoenolpyruvate (R00200, EC 2.7.1.40). Catalysed by pyruvate kinase: pyk (MPSD_24590).

Reaction sequence 9
(1) 5-Phospho-alpha-D-ribose 1-diphosphate <=> 1-(5-Phospho-D-ribosyl)-ATP. 1-(5-Phospho-D-ribosyl)-ATP + Diphosphate <=> ATP + 5-Phospho-alpha-D-ribose 1-diphosphate (R01071, EC 2.4.2.17). Catalysed by ATP phosphoribosyltransferase: hisG (MPSD_32280).
(2) 1-(5-Phospho-D-ribosyl)-ATP <=> Phosphoribosyl-AMP. 1-(5-Phospho-D-ribosyl)-ATP + H2O <=> Phosphoribosyl-AMP + Diphosphate (R04035, EC 3.6.1.31). Catalysed by phosphoribosyl-ATP pyrophosphohydrolase: hisE (MPSD_32270).
(3) Phosphoribosyl-AMP <=> 5-(5-Phospho-D-ribosylaminoformimino)-1-(5-phosphoribosyl)-imidazole-4-carboxamide. Phosphoribosyl-AMP + H2O <=> 5-(5-Phospho-D-ribosylaminoformimino)-1-(5-phosphoribosyl)-imidazole-4-carboxamide (R04037, EC 3.5.4.19). Catalysed by phosphoribosyl-AMP cyclohydrolase: hisI (MPSD_24390).
(4) 5-(5-Phospho-D-ribosylaminoformimino)-1-(5-phosphoribosyl)-imidazole-4-carboxamide <=> N-(5'-Phospho-D-1'-ribulosylformimino)-5-amino-1-(5''-phospho-D-ribosyl)-4-imidazolecarboxamide (R04640, EC 5.3.1.16). Catalysed by phosphoribosyl isomerase A: priA_2 (MPSD_24360).
(5) N-(5'-Phospho-D-1'-ribulosylformimino)-5-amino-1-(5''-phospho-D-ribosyl)-4-imidazolecarboxamide <=> D-erythro-1-(Imidazol-4-yl)glycerol 3-phosphate. N-(5'-Phospho-D-1'-ribulosylformimino)-5-amino-1-(5''-phospho-D-ribosyl)-4-imidazolecarboxamide + L-Glutamine <=> D-erythro-1-(Imidazol-4-yl)glycerol 3-phosphate + 1-(5'-Phosphoribosyl)-5-amino-4-imidazolecarboxamide + L-Glutamate (R04558, EC 4.3.2.10). Catalysed by imidazole glycerol-phosphate synthase subunit HisF: hisF (MPSD_24380); imidazole glycerol-phosphate synthase subunit HisH: hisH (MPSD_24350).
(6) D-erythro-1-(Imidazol-4-yl)glycerol 3-phosphate <=> 3-(Imidazol-4-yl)-2-oxopropyl phosphate. D-erythro-1-(Imidazol-4-yl)glycerol 3-phosphate <=> 3-(Imidazol-4-yl)-2-oxopropyl phosphate + H2O (R03457, EC 4.2.1.19). Catalysed by imidazoleglycerol-phosphate dehydratase: hisB (MPSD_24340).
(7) 3-(Imidazol-4-yl)-2-oxopropyl phosphate <=> L-Histidinol phosphate. L-Histidinol phosphate + 2-Oxoglutarate <=> 3-(Imidazol-4-yl)-2-oxopropyl phosphate + L-Glutamate (R03243, EC 2.6.1.9). Catalysed by histidinol-phosphate aminotransferase: hisC (MPSD_24330), MPSD_33860, pat (MPSD_54480).
(8) L-Histidinol phosphate <=> L-Histidinol. L-Histidinol phosphate + H2O <=> L-Histidinol + Orthophosphate (R03013, EC 3.1.3.15). Catalysed by histidinol-phosphatase: MPSD_43430.
(9) L-Histidinol <=> L-Histidinal. L-Histidinol + NAD+ <=> L-Histidinal + NADH + H+ (R03012, EC 1.1.1.23). Catalysed by histidinol dehydrogenase: hisD (MPSD_24320).
(10) L-Histidinal <=> L-Histidine. L-Histidinal + H2O + NAD+ <=> L-Histidine + NADH + H+ (R01163, EC 1.1.1.23). Catalysed by histidinol dehydrogenase: hisD.

Reaction sequence 10
(1) L-Aspartate <=> 4-Phospho-L-aspartate. ATP + L-Aspartate <=> ADP + 4-Phospho-L-aspartate (R00480, EC 2.7.2.4). Catalysed by aspartate kinase: ask (MPSD_02450).
(2) 4-Phospho-L-aspartate <=> L-Aspartate 4-semialdehyde. L-Aspartate 4-semialdehyde + Orthophosphate + NADP+ <=> 4-Phospho-L-aspartate + NADPH + H+ (R02291, EC 1.2.1.11). Catalysed by aspartate-semialdehyde dehydrogenase: asd (MPSD_02460).
(3) L-Aspartate 4-semialdehyde <=> (2S,4S)-4-Hydroxy-2,3,4,5-tetrahydrodipicolinate. L-Aspartate 4-semialdehyde + Pyruvate <=> (2S,4S)-4-Hydroxy-2,3,4,5-tetrahydrodipicolinate + H2O (R10147, EC 4.3.3.7). Catalysed by 4-hydroxy-tetrahydrodipicolinate synthase: dapA (MPSD_19760), MPSD_21780.
(4) (2S,4S)-4-Hydroxy-2,3,4,5-tetrahydrodipicolinate <=> 2,3,4,5-Tetrahydrodipicolinate. 2,3,4,5-Tetrahydrodipicolinate + NAD+ + H2O <=> (2S,4S)-4-Hydroxy-2,3,4,5-tetrahydrodipicolinate + NADH + H+ (R04198, EC 1.17.1.8). Catalysed by 4-hydroxy-tetrahydrodipicolinate reductase: dapB_2 (MPSD_19550), dapB_3 (MPSD_19570). Alternatively: 2,3,4,5-Tetrahydrodipicolinate + NADP+ + H2O <=> (2S,4S)-4-Hydroxy-2,3,4,5-tetrahydrodipicolinate + NADPH + H+ (R04199, EC 1.17.1.8). Catalysed by 4-hydroxy-tetrahydrodipicolinate reductase: dapB_2, dapB_3.
(5) 2,3,4,5-Tetrahydrodipicolinate <=> N-Succinyl-2-L-amino-6-oxoheptanedioate. Succinyl-CoA + 2,3,4,5-Tetrahydrodipicolinate + H2O <=> CoA + N-Succinyl-2-L-amino-6-oxoheptanedioate (R04365, EC 2.3.1.117). Catalysed by 2,3,4,5-tetrahydropyridine-2,6-dicarboxylate N-succinyltransferase: dapD (MPSD_16210).
(6) N-Succinyl-2-L-amino-6-oxoheptanedioate <=> N-Succinyl-LL-2,6-diaminoheptanedioate. N-Succinyl-LL-2,6-diaminoheptanedioate + 2-Oxoglutarate <=> N-Succinyl-2-L-amino-6-oxoheptanedioate + L-Glutamate (R04475, EC 2.6.1.17). Catalysed by acetylornithine/N-succinyldiaminopimelate aminotransferase: argD (MPSD_25100); N-succinyldiaminopimelate aminotransferase: MPSD_48410.
(7) N-Succinyl-LL-2,6-diaminoheptanedioate <=> LL-2,6-Diaminoheptanedioate. N-Succinyl-LL-2,6-diaminoheptanedioate + H2O <=> Succinate + LL-2,6-Diaminoheptanedioate (R02734, EC 3.5.1.18). Catalysed by succinyl-diaminopimelate desuccinylase: dapE (MPSD_16220).
(8) LL-2,6-Diaminoheptanedioate <=> meso-2,6-Diaminoheptanedioate (R02735, EC 5.1.1.7). Catalysed by diaminopimelate epimerase: dapF (MPSD_20020).
(9) meso-2,6-Diaminoheptanedioate <=> L-Lysine. meso-2,6-Diaminoheptanedioate <=> L-Lysine + CO2 (R00451, EC 4.1.1.20). Catalysed by diaminopimelate decarboxylase: lysA (MPSD_17720).

Reaction sequence 11 (genes listed for only part of it)
(1) L-Aspartate <=> 4-Phospho-L-aspartate. Reaction R00480 (ask), as in step 1 of reaction sequence 10.
(2) 4-Phospho-L-aspartate <=> L-Aspartate 4-semialdehyde. Reaction R02291 (asd), as in step 2 of reaction sequence 10.
(3) L-Aspartate 4-semialdehyde <=> L-Homoserine. L-Homoserine + NAD+ <=> L-Aspartate 4-semialdehyde + NADH + H+ (R01773, EC 1.1.1.3). Catalysed by homoserine dehydrogenase: hom (MPSD_17730). Alternatively: L-Homoserine + NADP+ <=> L-Aspartate 4-semialdehyde + NADPH + H+ (R01775, EC 1.1.1.3). Catalysed by homoserine dehydrogenase: hom.
(4) L-Homoserine <=> O-Succinyl-L-homoserine. Succinyl-CoA + L-Homoserine <=> CoA + O-Succinyl-L-homoserine (R01777, EC 2.3.1.46). Catalysed by homoserine O-acetyltransferase/O-succinyltransferase: metX (MPSD_13390).
(5) O-Succinyl-L-homoserine <=> L-Cystathionine. O-Succinyl-L-homoserine + L-Cysteine <=> L-Cystathionine + Succinate (R03260, EC 2.5.1.48). Catalysed by cystathionine gamma-synthase: metB (MPSD_45310).
(6) From the product of step 3: L-Homoserine <=> O-Phospho-L-homoserine. ATP + L-Homoserine <=> ADP + O-Phospho-L-homoserine (R01771, EC 2.7.1.39). Catalysed by homoserine kinase: thrB (MPSD_17750).
(7) O-Phospho-L-homoserine <=> L-Cystathionine. Reaction R13363. No gene is listed for this step.
(8) L-Cystathionine <=> L-Homocysteine. L-Cystathionine + H2O <=> L-Homocysteine + Ammonia + Pyruvate (R01286, EC 4.4.1.13). Catalysed by cysteine-S-conjugate beta-lyase: MPSD_35350.
(9) L-Homocysteine <=> L-Methionine. 5-Methyltetrahydrofolate + L-Homocysteine <=> Tetrahydrofolate + L-Methionine (R00946, EC 2.1.1.13). Catalysed by 5-methyltetrahydrofolate--homocysteine methyltransferase: MPSD_50070. Alternatively: 5-Methyltetrahydropteroyltri-L-glutamate + L-Homocysteine <=> Tetrahydropteroyltri-L-glutamate + L-Methionine (R04405, EC 2.1.1.14). Catalysed by 5-methyltetrahydropteroyltriglutamate--homocysteine methyltransferase: metE (MPSD_44680).

Reaction sequence 12
(1) Cob(II)yrinate a,c diamide <=> Adenosyl cobyrinate a,c diamide. 2 ATP + 2 Cob(II)yrinate a,c diamide + [Reduced NADPH---hemoprotein reductase] <=> 2 Triphosphate + 2 Adenosyl cobyrinate a,c diamide + [Oxidized NADPH---hemoprotein reductase] (R12184, EC 2.5.1.17). Catalysed by cob(I)alamin adenosyltransferase: MPSD_17920; cob(I)alamin adenosyltransferase: cobO (MPSD_18930).
(2) Adenosyl cobyrinate a,c diamide <=> Adenosyl cobyrinate hexaamide. Adenosyl cobyrinate a,c diamide + 4 L-Glutamine + 4 ATP + 4 H2O <=> Adenosyl cobyrinate hexaamide + 4 L-Glutamate + 4 Orthophosphate + 4 ADP (R05225, EC 6.3.5.10). Catalysed by adenosylcobyric acid synthase: cobQ (MPSD_38990).
(3) Adenosyl cobyrinate hexaamide <=> Adenosyl cobinamide. ATP + Adenosyl cobyrinate hexaamide + (R)-1-Aminopropan-2-ol <=> ADP + Orthophosphate + Adenosyl cobinamide (R07302, EC 6.3.1.10). Catalysed by adenosylcobinamide-phosphate synthase: cobD (MPSD_33900).
(4) Adenosyl cobinamide <=> Adenosyl cobinamide phosphate. Adenosyl cobinamide + ATP <=> Adenosyl cobinamide phosphate + ADP (R05221, EC 2.7.1.156). Catalysed by adenosylcobinamide kinase / adenosylcobinamide-phosphate guanylyltransferase: cobU (MPSD_33330). Alternatively: Adenosyl cobinamide + GTP <=> Adenosyl cobinamide phosphate + GDP (R06558, EC 2.7.1.156). Catalysed by adenosylcobinamide kinase / adenosylcobinamide-phosphate guanylyltransferase: cobU.
* Alternative to steps 3-4: Adenosyl cobyrinate hexaamide <=> Adenosyl cobinamide phosphate. Adenosyl cobyrinate hexaamide + D-1-Aminopropan-2-ol O-phosphate + ATP <=> Adenosyl cobinamide phosphate + ADP + Orthophosphate (R06529, EC 6.3.1.10). Catalysed by adenosylcobinamide-phosphate synthase: cobD.
(5) Adenosyl cobinamide phosphate <=> Adenosine-GDP-cobinamide. Adenosyl cobinamide phosphate + GTP <=> Adenosine-GDP-cobinamide + Diphosphate (R05222, EC 2.7.7.62). Catalysed by adenosylcobinamide kinase / adenosylcobinamide-phosphate guanylyltransferase: cobU.
(6) New starting compound: Dimethylbenzimidazole <=> N1-(5-Phospho-alpha-D-ribosyl)-5,6-dimethylbenzimidazole. Nicotinate D-ribonucleotide + Dimethylbenzimidazole <=> Nicotinate + N1-(5-Phospho-alpha-D-ribosyl)-5,6-dimethylbenzimidazole + H+ (R04148, EC 2.4.2.21). Catalysed by nicotinate-nucleotide--dimethylbenzimidazole phosphoribosyltransferase: cobT (MPSD_33340).
(7) N1-(5-Phospho-alpha-D-ribosyl)-5,6-dimethylbenzimidazole <=> alpha-Ribazole. N1-(5-Phospho-alpha-D-ribosyl)-5,6-dimethylbenzimidazole + H2O <=> alpha-Ribazole + Orthophosphate (R04594, EC 3.1.3.73). Catalysed by ribonuclease H / adenosylcobalamin/alpha-ribazole phosphatase: MPSD_33830.
(8) Adenosine-GDP-cobinamide + alpha-Ribazole <=> Cobamide coenzyme. Cobamide coenzyme + GMP <=> Adenosine-GDP-cobinamide + alpha-Ribazole (R05223, EC 2.7.8.26). Catalysed by adenosylcobinamide-GDP ribazoletransferase: cobS (MPSD_33350).

Reaction sequence 13
(1) Oxaloacetate <=> Phosphoenolpyruvate. GTP + Oxaloacetate <=> GDP + Phosphoenolpyruvate + CO2 (R00431, EC 4.1.1.32). Catalysed by phosphoenolpyruvate carboxykinase (GTP): pckG (MPSD_05570). Alternatively: ITP + Oxaloacetate <=> IDP + Phosphoenolpyruvate + CO2 (R00726, EC 4.1.1.32). Catalysed by phosphoenolpyruvate carboxykinase (GTP): pckG.
(2) Phosphoenolpyruvate <=> 2-Phospho-D-glycerate. Reaction R00658 (eno), as in step 9 of reaction sequence 8.
(3) 2-Phospho-D-glycerate <=> 3-Phospho-D-glycerate. Reaction R01518 (gpmA), as in step 8 of reaction sequence 8.
(4) 3-Phospho-D-glycerate <=> 3-Phospho-D-glyceroyl phosphate. Reaction R01512 (pgk), as in step 7 of reaction sequence 8.
(5) 3-Phospho-D-glyceroyl phosphate <=> D-Glyceraldehyde 3-phosphate. Reaction R01061 (gap), as in step 6 of reaction sequence 8.
(6) D-Glyceraldehyde 3-phosphate <=> Glycerone phosphate. Reaction R01015 (tpiA), as in step 5 of reaction sequence 8.
(7) Glycerone phosphate + D-Glyceraldehyde 3-phosphate <=> D-Fructose 1,6-bisphosphate. Reaction R01068 (fba), as in step 4 of reaction sequence 8.
(8) D-Fructose 1,6-bisphosphate <=> D-Fructose 6-phosphate. D-Fructose 1,6-bisphosphate + H2O <=> D-Fructose 6-phosphate + Orthophosphate (R00762, EC 3.1.3.11). Catalysed by fructose-1,6-bisphosphatase II: glpX (MPSD_45080).

Reaction sequence 14
(1) D-Glyceraldehyde 3-phosphate + Pyruvate <=> 1-Deoxy-D-xylulose 5-phosphate. Pyruvate + D-Glyceraldehyde 3-phosphate <=> 1-Deoxy-D-xylulose 5-phosphate + CO2 (R05636, EC 2.2.1.7). Catalysed by 1-deoxy-D-xylulose-5-phosphate synthase: dxs (MPSD_20570), dxs2 (MPSD_53260).
(2) 1-Deoxy-D-xylulose 5-phosphate <=> 2-C-Methyl-D-erythritol 4-phosphate. 2-C-Methyl-D-erythritol 4-phosphate + NADP+ <=> 1-Deoxy-D-xylulose 5-phosphate + NADPH + H+ (R05688, EC 1.1.1.267). Catalysed by 1-deoxy-D-xylulose-5-phosphate reductoisomerase: dxr (MPSD_18390).
(3) 2-C-Methyl-D-erythritol 4-phosphate <=> 4-(Cytidine 5'-diphospho)-2-C-methyl-D-erythritol. 2-C-Methyl-D-erythritol 4-phosphate + CTP <=> 4-(Cytidine 5'-diphospho)-2-C-methyl-D-erythritol + Diphosphate (R05633, EC 2.7.7.60). Catalysed by 2-C-methyl-D-erythritol 4-phosphate cytidylyltransferase: ispD (MPSD_52830).
(4) 4-(Cytidine 5'-diphospho)-2-C-methyl-D-erythritol <=> 2-Phospho-4-(cytidine 5'-diphospho)-2-C-methyl-D-erythritol. 4-(Cytidine 5'-diphospho)-2-C-methyl-D-erythritol + ATP <=> 2-Phospho-4-(cytidine 5'-diphospho)-2-C-methyl-D-erythritol + ADP (R05634, EC 2.7.1.148). Catalysed by 4-diphosphocytidyl-2-C-methyl-D-erythritol kinase: ispE (MPSD_46260).
(5) 2-Phospho-4-(cytidine 5'-diphospho)-2-C-methyl-D-erythritol <=> 2-C-Methyl-D-erythritol 2,4-cyclodiphosphate. 2-Phospho-4-(cytidine 5'-diphospho)-2-C-methyl-D-erythritol <=> 2-C-Methyl-D-erythritol 2,4-cyclodiphosphate + CMP (R05637, EC 4.6.1.12). Catalysed by 2-C-methyl-D-erythritol 2,4-cyclodiphosphate synthase: ispF (MPSD_52820).
(6) 2-C-Methyl-D-erythritol 2,4-cyclodiphosphate <=> 1-Hydroxy-2-methyl-2-butenyl 4-diphosphate. 2-C-Methyl-D-erythritol 2,4-cyclodiphosphate + 2 Reduced ferredoxin <=> 1-Hydroxy-2-methyl-2-butenyl 4-diphosphate + H2O + 2 Oxidized ferredoxin (R08689, EC 1.17.7.1). Catalysed by (E)-4-hydroxy-3-methylbut-2-enyl-diphosphate synthase: ispG_1 (MPSD_18410), ispG_2 (MPSD_53270). Alternatively: 1-Hydroxy-2-methyl-2-butenyl 4-diphosphate + H2O + Oxidized flavodoxin <=> 2-C-Methyl-D-erythritol 2,4-cyclodiphosphate + Reduced flavodoxin (R10859, EC 1.17.7.3). Catalysed by (E)-4-hydroxy-3-methylbut-2-enyl-diphosphate synthase: ispG_1, ispG_2.
(7) 1-Hydroxy-2-methyl-2-butenyl 4-diphosphate <=> Isopentenyl diphosphate. 1-Hydroxy-2-methyl-2-butenyl 4-diphosphate + 2 Reduced ferredoxin + 2 H+ <=> Isopentenyl diphosphate + 2 Oxidized ferredoxin + H2O (R05884, EC 1.17.7.4). Catalysed by 4-hydroxy-3-methylbut-2-en-1-yl diphosphate reductase: ispH1 (MPSD_44950).
(8) Isopentenyl diphosphate <=> Dimethylallyl diphosphate (R01123, EC 5.3.3.2). Catalysed by isopentenyl-diphosphate Delta-isomerase: idi (MPSD_32970), fni (MPSD_49920).

Reaction sequence 15
(1) L-Glutamyl-tRNA(Glu) <=> (S)-4-Amino-5-oxopentanoate. L-Glutamyl-tRNA(Glu) + NADPH + H+ <=> (S)-4-Amino-5-oxopentanoate + tRNA(Glu) + NADP+ (R04109, EC 1.2.1.70). Catalysed by glutamyl-tRNA reductase: hemA (MPSD_09760).
(2) (S)-4-Amino-5-oxopentanoate <=> 5-Aminolevulinate. 5-Aminolevulinate <=> (S)-4-Amino-5-oxopentanoate (R02272, EC 5.4.3.8). Catalysed by glutamate-1-semialdehyde 2,1-aminomutase: hemL (MPSD_10000).
(3) 5-Aminolevulinate <=> Porphobilinogen. 2 5-Aminolevulinate <=> Porphobilinogen + 2 H2O (R00036, EC 4.2.1.24). Catalysed by porphobilinogen synthase: hemB (MPSD_09730).
(4) Porphobilinogen <=> Hydroxymethylbilane. 4 Porphobilinogen + H2O <=> Hydroxymethylbilane + 4 Ammonia (R00084, EC 2.5.1.61). Catalysed by hydroxymethylbilane synthase: hemC (MPSD_09750).
(5) Hydroxymethylbilane <=> Uroporphyrinogen III. Hydroxymethylbilane <=> Uroporphyrinogen III + H2O (R03165, EC 4.2.1.75). Catalysed by uroporphyrinogen-III synthase: MPSD_06360; uroporphyrinogen III methyltransferase / synthase: hemD (MPSD_09740).
(6) Uroporphyrinogen III <=> Coproporphyrinogen III. Uroporphyrinogen III <=> Coproporphyrinogen III + 4 CO2 (R03197, EC 4.1.1.37). Catalysed by uroporphyrinogen decarboxylase: hemE (MPSD_20640).
(7) Coproporphyrinogen III <=> Coproporphyrin III. Coproporphyrinogen III + 3 Oxygen <=> Coproporphyrin III + 3 Hydrogen peroxide (R04178, EC 1.3.3.15). Catalysed by protoporphyrinogen/coproporphyrinogen III oxidase: hemY (MPSD_20650).
(8) Coproporphyrin III <=> Fe-coproporphyrin III. Fe-coproporphyrin III + 2 H+ <=> Coproporphyrin III + Fe2+ (R11329, EC 4.99.1.9). Catalysed by protoporphyrin/coproporphyrin ferrochelatase: hemH (MPSD_23220).
(9) Fe-coproporphyrin III <=> Heme. Fe-coproporphyrin III + 2 Hydrogen peroxide <=> Heme + 2 CO2 + 4 H2O (R11522, EC 1.3.98.5). Catalysed by hydrogen peroxide-dependent heme synthase: MPSD_20660.

Reaction sequence 16
(1) ADP <=> dADP. dADP + Thioredoxin disulfide + H2O <=> Thioredoxin + ADP (R02017, EC 1.17.4.1). Catalysed by ribonucleoside-diphosphate reductase alpha chain: nrdE (MPSD_41990); ribonucleoside-diphosphate reductase beta chain: nrdF2 (MPSD_41940).
(2) dADP <=> dATP. ATP + dADP <=> ADP + dATP (R01137, EC 2.7.4.6). Catalysed by nucleoside-diphosphate kinase: ndk (MPSD_38480).
(3) New starting compound: GDP <=> dGDP. dGDP + Thioredoxin disulfide + H2O <=> GDP + Thioredoxin (R02019, EC 1.17.4.1). Catalysed by ribonucleoside-diphosphate reductase alpha chain: nrdE; ribonucleoside-diphosphate reductase beta chain: nrdF2.

Name of this pathway: Metabolic pathways - Mycobacterium pseudoshottsii
KEGG pathway mpse01100
